One subsystem of Model Exported from COBRA Toolbox (emilpaulitz/PCM), a genome-scale metabolic model of an organism or community that the file does not name: 11 reactions and 4 genes.

- 2 H+, proton + Chorismate + 2.85024 prot_Q9M9V6 → Isochorismate in the chloroplast. chorismate hydroxymutase (EC 5.4.4.2), encoded by At1g18870.
- Isochorismate + 9.62747 prot_Q9M9V6 → 2 H+, proton + Chorismate in the chloroplast. chorismate hydroxymutase (reversible) (EC 5.4.4.2), encoded by At1g18870.
- 2 H+, proton + Chorismate + 2.85887 prot_Q9S7H8 → Isochorismate in the chloroplast. chorismate hydroxymutase (EC 5.4.4.2), encoded by At1g74710.
- Isochorismate + 9.65664 prot_Q9S7H8 → 2 H+, proton + Chorismate in the chloroplast. chorismate hydroxymutase (reversible) (EC 5.4.4.2), encoded by At1g74710.
- Adenosine 5-triphosphate + 3 H+, proton + 2-Succinylbenzoate + CoA + 6.56457 prot_Q8VYJ1 → Adenosine 5-monophosphate + Diphosphate, Pyrophosphate + 2-Succinylbenzoyl-CoA in the chloroplast. O-succinylbenzoate:CoA ligase (AMP-forming) (EC 6.2.1.26), encoded by At1g30520. Imported from aragem model, gpr from Uniprot
- 2-Succinylbenzoyl-CoA + 0.448643 prot_standard → H2O, water + 1,4-Dihydroxy-2-naphthoyl-CoA in the chloroplast. 4-(2-carboxyphenyl)-4-oxobutanoyl-CoA dehydratase (cyclizing) (EC 4.1.3.36), no gene assigned. Evidence and GPR from Uniprot or BRENDA
- H2O, water + 1,4-Dihydroxy-2-naphthoyl-CoA + 0.448643 prot_standard → 4 H+, proton + 1,4-Dihydroxy-2-naphthoate + CoA in the chloroplast. 1,4-dihydroxy-2-naphthoyl-CoA hydrolase (EC 3.1.2.28), no gene assigned.
- 4 H+, proton + 1,4-Dihydroxy-2-naphthoate + CoA + 0.448643 prot_standard → H2O, water + 1,4-Dihydroxy-2-naphthoyl-CoA in the chloroplast. 1,4-dihydroxy-2-naphthoyl-CoA hydrolase (reversible) (EC 3.1.2.28), no gene assigned.
- alpha-Ketoglutarate, 2-Oxoglutarate + 2 H+, proton + Isochorismate + 1056.57 prot_Q15KI9 → 2-Succinyl-5-enolpyruvyl-6-hydroxy-3-cyclohexene-1-carboxylate + CO2, carbon dioxide in the chloroplast. 2-succinyl-5-enolpyruvyl-6-hydroxy-3-cyclohexene-1-carboxylate synthase (EC 2.2.1.9), encoded by At1g68890/At1g68900. Imported from aragem model, gpr from Uniprot
- 2-Succinyl-5-enolpyruvyl-6-hydroxy-3-cyclohexene-1-carboxylate + 0.316337 prot_Q15KI9 → Pyruvate + H+, proton + (1R,6R)-6-Hydroxy-2-succinylcyclohexa-2,4-diene-1-carboxylate in the chloroplast. 2-succinyl-6-hydroxy-2,4-cyclohexadiene-1-carboxylate synthase (EC 4.2.99.20), encoded by At1g68890/At1g68900. Imported from aragem model, gpr from Uniprot
- (1R,6R)-6-Hydroxy-2-succinylcyclohexa-2,4-diene-1-carboxylate + 0.433019 prot_Q15KI9 → H2O, water + 2-Succinylbenzoate in the chloroplast. (1R,6R)-6-hydroxy-2-succinylcyclohexa-2,4-diene-1-carboxylate hydrolyase (2-succinylbenzoate-forming) (EC 4.2.1.113), encoded by At1g68890/At1g68900. Imported from aragem model, gpr from Uniprot

Subsystem: MetaCyc:2-carboxy-1,4-naphthoquinol biosynthesis